Lahtvee2016 - Automatically generated model for S. cerevisiae - ref2 (BioModels MODEL1511100019): Pantothenate and CoA metabolism
Organism: Saccharomyces cerevisiae
12 reactions.

reaction | equation | compartment | EC | gene rule | PMID
Dethiobiotin synthetase | ATP + 7,8-diaminononanoate + CO2 <-> ADP + dethiobiotin + phosphate | cytosol | 6.3.3.3 | - | -
Biotin synthase | ATP + dethiobiotin + 2 NAD(+) + H2S -> AMP + biotin + 2 NADH + diphosphate | cytosol | 2.8.1.6 | - | -
3-methyl-2-oxobutanoate hydroxymethyltransferase | 5,10-methylenetetrahydrofolate + (R)-3-methyl-2-oxobutanoate + H2O -> tetrahydrofolate + 2-dehydropantoate | cytosol | 2.1.2.11 | - | -
2-dehydropantoate 2-reductase | NADPH + 2-dehydropantoate -> NADP(+) + (R)-pantoate | cytosol | 1.1.1.169 | - | -
Pantoate--beta-alanine ligase | ATP + beta-alanine + (R)-pantoate -> AMP + (R)-pantothenate + diphosphate | cytosol | 6.3.2.1 | - | -
Pantothenate kinase | ATP + (R)-pantothenate -> ADP + (R)-4'-phosphopantothenate | cytosol | - | - | -
Hypothetical enzyme | 3 malonyl-CoA -> 2 CoA + pimeloyl-CoA + 2 CO2 | cytosol | - | - | -
8-amino-7-oxononanoate synthase | pimeloyl-CoA + L-alanine <-> CoA + 8-amino-7-oxononanoate + CO2 | cytosol | 2.3.1.47 | - | -
Aspartate alpha-decarboxylase | L-aspartate -> beta-alanine + CO2 | cytosol | 4.1.1.11 | - | -
Phosphopantothenate-cysteine decarboxylase | N-((R)-4'-phosphopantothenoyl)-L-cysteine -> CO2 + pantetheine 4'-phosphate | cytosol | - | - | -
Phospho-pantethiene adenylyltransferase | ATP + pantetheine 4'-phosphate -> diphosphate + dephospho-CoA | cytosol | - | - | -
Dephosphocoa kinase | ATP + dephospho-CoA -> ADP + CoA | cytosol | - | - | -